Biosynthesis of unsaturated fatty acids - Paraburkholderia phytofirmans OLGA172
KEGG pathway buz01040
Organism: Paraburkholderia phytofirmans OLGA172 (Prokaryotes > Bacteria > Betaproteobacteria > Paraburkholderia)
Derived from the reference map by orthology, which does not show that the pathway is active here.
Class: Metabolism > Lipid metabolism

[Reactions]
Palmitoyl-CoA => Hexadecanoic acid. Palmitoyl-CoA + H2O <=> CoA + Hexadecanoic acid (R01274, EC 3.1.2.2, 3.1.2.-). Catalysed by acyl-CoA thioesterase I: AYM40_11040, AYM40_10790; acyl-CoA thioesterase: AYM40_02070.
Stearoyl-CoA => Oleoyl-CoA. Stearoyl-CoA + 2 Ferrocytochrome b5 + Oxygen + 2 H+ <=> Oleoyl-CoA + 2 Ferricytochrome b5 + 2 H2O (R02222, EC 1.14.19.1). Catalysed by stearoyl-CoA desaturase (Delta-9 desaturase): AYM40_16355.
Palmitoyl-CoA => Palmitoleoyl-CoA. Palmitoyl-CoA + 2 Ferrocytochrome b5 + Oxygen + 2 H+ <=> Palmitoleoyl-CoA + 2 Ferricytochrome b5 + 2 H2O (R12173, EC 1.14.19.1). Catalysed by stearoyl-CoA desaturase (Delta-9 desaturase): AYM40_16355.
